AGORA2 Porphyromonas gingivalis ATCC 33277: Glycolysis/gluconeogenesis
Organism: Porphyromonas gingivalis ATCC 33277
21 reactions and 21 genes.
Reactions are grouped by the subsystem they have in other AGORA2 strains.

- Acetate + ATP + CoA => Acetyl-CoA + AMP + Diphosphate in the cytoplasm. Acetyl Coenzyme A Synthetase (EC 6.2.1.1), no gene assigned.
- alpha-D-Hexose 1-phosphate <=> alpha-D-Hexose 6-phosphate in the cytoplasm. alpha-D-Hexose 1-phosphate 1,6-phosphomutase, encoded by CF001_RS18410.
- D-Glycerate 2-phosphate <=> H2O + Phosphoenolpyruvate in the cytoplasm. Enolase (EC 4.2.1.11), encoded by 431947.7.1719_3.peg.
- ATP + D-Fructose 1-phosphate => ADP + D-Fructose 1,6-bisphosphate + H+ in the cytoplasm. fructose-1-phosphate kinase (EC 2.7.1.56), encoded by galK or CF001_RS12490.
- D-Fructose 1,6-bisphosphate <=> Dihydroxyacetone phosphate + Glyceraldehyde 3-phosphate in the cytoplasm. Fructose-Bisphosphate Aldolase (EC 4.1.2.13), encoded by 431947.7.1670_4.peg.
- Dihydroxyacetone phosphate <=> Glyceraldehyde 3-phosphate in the cytoplasm. Triose-Phosphate Isomerase (EC 5.3.1.1), encoded by 431947.7.656_45.peg.
- D-Fructose 1,6-bisphosphate + H2O => D-Fructose 6-phosphate + phosphate in the cytoplasm. Fructose-Bisphosphatase (EC 3.1.3.11), encoded by 431947.7.805_9.peg.
- beta-D-glucose 6-phosphate <=> D-Fructose 6-phosphate in the cytoplasm. beta-D-Glucose 6-phosphate ketol-isomerase (EC 5.3.1.9), encoded by CF001_RS15980 or PGN_RS05540.
- D-Fructose 6-phosphate + Diphosphate => D-Fructose 1,6-bisphosphate + H+ + phosphate in the cytoplasm. Pyrophosphate--fructose 6-phosphate 1-phosphotransferase, beta subunit (EC 2.7.1.90), encoded by 431947.7.274_26.peg.
- D-Glucose 6-phosphate <=> D-Fructose 6-phosphate in the cytoplasm. Glucose-6-Phosphate Isomerase (EC 5.3.1.9), encoded by 431947.7.1147_27.peg.
- D-Fructose 1-phosphate + H2O => D-Fructose + phosphate in the cytoplasm. fructose-1-phosphatase, encoded by CF001_RS10055 or PGN_RS00060.
- beta D-glucose <=> D-glucose in the cytoplasm. aldose 1-epimerase (glucose), reversible (EC 5.1.3.3), encoded by CF001_RS12485.
- dihydrolipoamide + NAD+ => H+ + lipoamide + NADH in the cytoplasm. pyruvate dehydrogenase (dihydrolipoamide dehydrogenase) (EC 1.8.1.4), encoded by CF001_RS14215.
- ATP + D-Tagatose 6-phosphate => ADP + H+ + D-Tagatose 1,6-biphosphate in the cytoplasm. Phosphofructokinase (EC 2.7.1.11), encoded by galK or CF001_RS12490.
- D-Glycerate 2-phosphate <=> 3-Phospho-D-glycerate in the cytoplasm. Phosphoglycerate Mutase (EC 5.4.2.1, 5.4.2.11, 5.4.2.12), encoded by 431947.7.241_33.peg.
- 3-Phospho-D-glycerate + ATP <=> 3-Phospho-D-glyceroyl phosphate + ADP in the cytoplasm. Phosphoglycerate Kinase (EC 2.7.2.3), encoded by 431947.7.433_30.peg.
- 3-Phospho-D-glyceroyl phosphate <=> 2,3-bisphosphonato-D-glycerate(5-) + H+ in the cytoplasm. Diphosphoglyceromutase (EC 5.4.2.4), encoded by CF001_RS16170.
- D-Glucose 1-phosphate <=> D-Glucose 6-phosphate in the cytoplasm. Phosphoglucomutase (EC 5.4.2.2, 5.4.2.5, 5.4.2.8), encoded by CF001_RS20110 or CF001_RS18410.
- D-Glucose 6-phosphate <=> beta-D-glucose 6-phosphate in the cytoplasm. alpha-D-Glucose 6-phosphate ketol-isomerase (EC 5.3.1.9), encoded by PGN_RS05540 or CF001_RS15980.
- beta D-Glucose 1-phosphate <=> beta-D-glucose 6-phosphate in the cytoplasm. phosphoglucomutase (EC 5.4.2.2), encoded by CF001_RS18410 or CF001_RS18410.
- ATP + phosphate + Pyruvate => AMP + H+ + Phosphoenolpyruvate + Diphosphate in the cytoplasm. Pyruvate,phosphate dikinase. (EC 2.7.9.1), encoded by CF001_RS17025 or ppdK.